# Benzoate degradation - Clostridium botulinum A ATCC 19397
KEGG pathway cba00362
Organism: Clostridium botulinum A ATCC 19397 (Prokaryotes > Bacteria > Clostridia > Clostridium)
Derived from the reference map by orthology, which does not show that the pathway is active here.
Class: Metabolism > Xenobiotics biodegradation and metabolism

Reactions
(S)-3-Hydroxybutanoyl-CoA => Acetoacetyl-CoA. (S)-3-Hydroxybutanoyl-CoA + NADP+ <=> Acetoacetyl-CoA + NADPH + H+ (R01976, EC 1.1.1.157). Catalysed by 3-hydroxybutyryl-CoA dehydrogenase: hbd (CLB_3237).
Acetoacetyl-CoA => Acetyl-CoA. 2 Acetyl-CoA <=> CoA + Acetoacetyl-CoA (R00238, EC 2.3.1.9). Catalysed by acetyl-CoA C-acetyltransferase: CLB_3236.
